Path2Models BMID000000141623: Arachidonic acid metabolism
Organism: Halorubrum lacusprofundi (strain ATCC 49239 / DSM 5036 / JCM 8891 / ACAM 34)
1 reaction and 2 genes.
The model assigns no subsystems; reactions are grouped by the KEGG pathway of their KEGG reaction, so a group may be only a fragment of its pathway. Arrows are two-way because the pipeline did not curate directions.

1. (5-Glutamyl)-peptide:amino-acid 5-glutamyltransferase (MNXR59551_i), EC 2.3.2.2
   H(+) + an L-amino acid + leukotriene C4 <=> 5-L-glutamyl amino acid + leukotriene D4  (intracellular)
   Genes: ggt or MetaCyc_GIWW_2138_MONOMER

Genes: ggt, MetaCyc_GIWW_2138_MONOMER